SRR9222086.asm1 (Gibbons-Lab/2021_microbiome_course_data): Nicotinate and nicotinamide metabolism
Organism: an organism or community that the file does not name
3 reactions and 2 genes.
The model file names no subsystems; reactions are grouped by the subsystem or pathway that their identifiers have in BiGG, VMH, KEGG or MetaCyc, so a group may be only a fragment of its pathway.

reaction | equation | compartment | EC | gene rule | PMID
ASPO2: L-aspartate oxidase | L-Aspartate + NAD+ -> 2 H+ + Iminoaspartate + NADH | cytosol | 1.4.1.21 | k141_160_12 | -
ASPO2y: L-aspartate oxidase | L-Aspartate + NADP+ -> 2 H+ + Iminoaspartate + NADPH | cytosol | 1.4.1.21 | k141_160_12 | -
NAPRT: NAPRTase (rev) | H+ + Nicotinate + 5-Phospho-alpha-D-ribose 1-diphosphate <-> Nicotinate D-ribonucleotide + Diphosphate | cytosol | 2.4.2.11 | k141_7_32 | -

Genes: k141_160_12, k141_7_32